One subsystem of Generic genome-scale metabolic model of Homo sapiens (QuantitativeBiology/ai-hackathon-humangem), a genome-scale metabolic model of Homo sapiens: 76 reactions and 63 genes.

1. 2-Deoxyguanosine 5-Triphosphate Pyrophosphohydrolase, EC 3.6.1.9
   dGTP + H2O => dGMP + H+ + PPi  (extracellular)
   Genes: ITPA
   Evidence: PMID 15652174, 16752921, 17095758

2. DTTP Nucleotidohydrolase, EC 3.6.1.39
   dTTP + H2O <=> dTDP + H+ + Pi  (extracellular)
   Genes: ENTPD1 or ENTPD3 or ENTPD8
   Evidence: PMID 1320895, 6097526, 6297538

3. DTDP Diphosphohydrolase, EC 3.6.1.5
   dTDP + H2O <=> dTMP + H+ + Pi  (extracellular)
   Genes: ENTPD1 or ENTPD3 or ENTPD8
   Evidence: PMID 15652174, 16752921, 17095758

4. (R)-3-Amino-2-methylpropanoate:pyruvate aminotransferase, EC 2.6.1.40
   2-methyl-3-oxopropanoate + alanine <=> D-3-amino-isobutanoate + pyruvate  (mitochondria)
   Genes: AGXT2
   Evidence: PMID 5773299

5. NADPH:oxidized-thioredoxin oxidoreductase, EC 1.8.1.9
   H+ + NADPH + oxidized thioredoxin => NADP+ + thioredoxin  (cytosol)
   Genes: TXNRD3 or TXNRD1
   Evidence: PMID 10462449, 11060283, 15110392

6. ATP:UMP phosphotransferase, EC 2.7.4.14, 2.7.4.4
   ADP + UDP <=> ATP + UMP  (cytosol)
   Genes: CMPK1
   Evidence: PMID 10462544, 11912132, 132087, 7581800, 8867780

7. uridine 5'-monophosphate phosphohydrolase, EC 3.1.3.5
   H2O + UMP => Pi + uridine  (cytosol)
   Genes: NT5C2 or NT5C1A or NT5C3A or NT5C or NT5E or NT5C3B or NT5C1B or NT5M

8. uridine/cytidine kinase (ITP), EC 2.7.1.48
   ITP + uridine => H+ + IDP + UMP  (cytosol)
   Genes: UCK1 or UCK2

9. uridine:phosphate alpha-D-ribosyltransferase, EC 2.4.2.3
   Pi + uridine <=> ribose-1-phosphate + uracil  (cytosol)
   Genes: UPP2 or UPP1
   Evidence: PMID 8339277

10. UMP:diphosphate phospho-alpha-D-ribosyltransferase, EC 2.4.2.9
   PRPP + uracil => PPi + UMP  (cytosol)
   Genes: UPRT

11. 5,6-Dihydrouracil:NADP+ oxidoreductase, EC 1.3.1.2
   5,6-Dihydrouracil + NADP+ <=> H+ + NADPH + uracil  (cytosol)
   Genes: DPYD
   Evidence: PMID 15450176, 8429016

12. uracil hydro-lyase (adding D-ribose 5-phosphate, EC 4.2.1.70
   H2O + pseudouridine-5-phosphate <=> ribose-5-phosphate + uracil  (cytosol)
   Genes: RPUSD4

13. ATP:uridine 5'-phosphotransferase, EC 2.7.1.48
   ATP + uridine => ADP + H+ + UMP  (cytosol)
   Genes: UCK1 or UCK2 or UCKL1
   Evidence: PMID 11306702, 9923963

14. uridine/cytidine kinase (dUTP), EC 2.7.1.48
   dUTP + uridine => dUDP + H+ + UMP  (cytosol)
   Genes: UCK1 or UCK2 or UCKL1
   Evidence: PMID 11306702, 11494055, 64250, 9923963

15. ATP:dUDP phosphotransferase, EC 2.7.4.6
   ADP + dUTP <=> ATP + dUDP  (cytosol)
   Genes: NME3 or NME4 or NME7 or NME6 or NME1 or NME2
   Evidence: PMID 132087

16. ATP:CDP phosphotransferase, EC 2.7.4.6
   ADP + CTP <=> ATP + CDP  (mitochondria)
   Genes: NME3 or NME4 or NME6 or NME1 or NME2
   Evidence: PMID 132087

17. HCO3-:L-glutamine amido-ligase (ADP-forming, carbamate-phosphorylating), EC 6.3.5.5
   2 ATP + glutamine + H2O + HCO3- => 2 ADP + carbamoyl-phosphate + glutamate + 2 H+ + Pi  (cytosol)
   Genes: CAD
   Evidence: PMID 2472341, 29209, 8089153

18. carbamoyl-phosphate:L-aspartate carbamoyltransferase, EC 2.1.3.2
   H+ + N-carbamoyl-L-aspartate + Pi <=> aspartate + carbamoyl-phosphate  (cytosol)
   Genes: CAD
   Evidence: PMID 13319326, 29209

19. UDP phosphohydrolase, EC 3.6.1.5, 3.6.1.6
   H2O + UDP => H+ + Pi + UMP  (endoplasmic reticulum)
   Genes: ENTPD2 or ENTPD1 or ENTPD3 or CANT1 or ENTPD5 or ENTPD8 or ENTPD4 or ENTPD6
   Evidence: PMID 10858452

20. UDP phosphohydrolase, EC 3.6.1.5, 3.6.1.6
   H2O + UDP => H+ + Pi + UMP  (extracellular)
   Genes: ENTPD2 or ENTPD1 or ENTPD3 or CANT1 or ENTPD5 or ENTPD8 or ENTPD4 or ENTPD6
   Evidence: PMID 10858452

21. UDP-glucose glucophosphohydrolase, EC 3.6.1.8, 3.6.1.9, 3.6.1.45
   H2O + UDP-glucose => glucose-1-phosphate + 2 H+ + UMP  (cytosol)
   Genes: NUDT14 or ENPP1
   Evidence: PMID 11579996, 11946484, 12429023, 12846830, 1315502, 2822037, 2848456, 3001038, 4403504, 7532398, 7860751, 8001561

22. cytidine-5'-monophosphate phosphohydrolase, EC 3.1.3.5
   CMP + H2O => cytidine + Pi  (cytosol)
   Genes: ACP3 or NT5C2 or NT5C1A or NT5C3A or NT5E or NT5C3B or NT5C1B
   Evidence: PMID 7479738

23. GTP:cytidine 5'-phosphotransferase, EC 2.7.1.-
   cytidine + GTP => CMP + GDP + H+  (cytosol)

24. Cytidine aminohydrolase, EC 3.5.4.5
   cytidine + H2O => NH3 + uridine  (cytosol)
   Genes: AICDA or CDA or APOBEC4
   Evidence: PMID 17066440, 17560270, 17640070, 17672864, 18306229

25. uridine/cytidine kinase (cytidine), EC 2.7.1.48
   cytidine + dUTP => CMP + dUDP + H+  (cytosol)
   Genes: UCK2 or UCKL1
   Evidence: PMID 11306702, 9923963

26. cytidine-5'-monophosphate phosphohydrolase, EC 3.1.3.5
   CMP + H2O => cytidine + Pi  (extracellular)
   Genes: ACP3 or NT5C2 or NT5C1A or NT5C3A or NT5E or NT5C3B or RBAK or NT5C1B
   Evidence: PMID 7479738

27. CTP phosphohydrolase, EC 3.6.1.5
   CTP + H2O => CDP + H+ + Pi  (extracellular)
   Genes: ENTPD1 or ENTPD3 or ENTPD8
   Evidence: PMID 15652174, 16752921, 17095758

28. CDP phosphohydrolase, EC 3.6.1.5
   CDP + H2O => CMP + H+ + Pi  (extracellular)
   Genes: ENTPD1 or ENTPD3 or ENTPD8
   Evidence: PMID 15652174, 16752921, 17095758

29. UTP:pyruvate 2-O-phosphotransferase, EC 2.7.1.40
   H+ + PEP + UDP => pyruvate + UTP  (cytosol)
   Genes: PKM or PKLR
   Evidence: PMID 1009117, 7154942

30. pyruvate kinase (dTDP), EC 2.7.1.40
   dTDP + H+ + PEP <=> dTTP + pyruvate  (cytosol)
   Genes: PKM or PKLR
   Evidence: PMID 8967971, 10585400

31. ATP:dTDP phosphotransferase, EC 2.7.4.6
   ADP + dTTP <=> ATP + dTDP  (cytosol)
   Genes: NME3 or NME4 or NME7 or NME6 or NME1 or NME2
   Evidence: PMID 132087

32. ATP:dTMP phosphotransferase, EC 2.7.4.12, 2.7.4.9
   ADP + dTDP <=> ATP + dTMP  (cytosol)
   Genes: DTYMK
   Evidence: PMID 8845311

33. thymidylate 5'-phosphohydrolase, EC 3.1.3.5, 3.1.3.35
   dTMP + H2O => Pi + thymidine  (cytosol)
   Genes: ACP3 or NT5C2 or NT5C1A or NT5C3A or NT5C or NT5E or NT5C3B or RBAK or NT5C1B or NT5M
   Evidence: PMID 14235544, 15262124, 15990964

34. thymidine:phosphate deoxy-alpha-D-ribosyltransferase, EC 2.4.2.1, 2.4.2.4
   2-deoxy-D-ribose-1-phosphate + thymine <=> Pi + thymidine  (cytosol)
   Genes: TYMP
   Evidence: PMID 15262124, 15990964

35. nucleoside-diphosphate kinase (dADP), EC 2.7.4.6
   dADP + dTTP <=> dATP + dTDP  (cytosol)
   Genes: NME3 or NME4 or NME7 or NME6 or NME1 or NME2
   Evidence: PMID 3026468

36. ATP:UDP phosphotransferase, EC 2.7.4.6
   ADP + UTP <=> ATP + UDP  (cytosol)
   Genes: NME3 or NME4 or NME6 or NME1 or NME2
   Evidence: PMID 132087

37. UTP:ammonia ligase (ADP-forming), EC 6.3.4.2
   ATP + NH3 + UTP => ADP + CTP + H+ + Pi  (cytosol)
   Genes: CTPS2 or CTPS1
   Evidence: PMID 10064135, 7695960, 8365402, 932036

38. ATP:CDP phosphotransferase, EC 2.7.4.6
   ADP + CTP <=> ATP + CDP  (cytosol)
   Genes: NME3 or NME4 or NME6 or NME1 or NME2
   Evidence: PMID 132087

39. UTP:L-glutamine amido-ligase (ADP-forming), EC 6.3.4.2
   ATP + glutamine + H2O + UTP => ADP + CTP + glutamate + 2 H+ + Pi  (cytosol)
   Genes: CTPS2 or CTPS1
   Evidence: PMID 16820675, 932036

40. uridine triphosphate pyrophosphohydrolase, EC 3.6.1.9
   H2O + UTP => H+ + PPi + UMP  (extracellular)
   Evidence: PMID 15652174, 16752921, 17095758

41. 5,6-Dihydrouracil amidohydrolase, EC 3.5.2.2
   5,6-Dihydrouracil + H2O => 3-ureidopropionate + H+  (cytosol)
   Genes: DPYS
   Evidence: PMID 2827580

42. 5,6-dihydrothymine:NAD+ oxidoreductase, EC 1.3.1.2
   H+ + NADH + thymine => dihydrothymine + NAD+  (cytosol)
   Genes: DPYD
   Evidence: PMID 1260500, 8615641

43. (R)-5,6-dihydrothymine amidohydrolase, EC 3.5.2.2
   dihydrothymine + H2O => 3-ureidoisobutyrate + H+  (cytosol)
   Genes: DPYS
   Evidence: PMID 17065093

44. (R)-3-ureidoisobutyrate amidohydrolase, EC 3.5.1.6
   3-ureidoisobutyrate + H+ + H2O => CO2 + D-3-amino-isobutanoate + NH3  (cytosol)
   Genes: UPB1
   Evidence: PMID 10542323, 3678231, 11508704, 5773299

45. 5,6-dihydrothymine:NAD+ oxidoreductase, EC 1.3.1.2
   H+ + NADH + thymine => dihydrothymine + NAD+  (mitochondria)
   Genes: DPYD
   Evidence: PMID 1260500, 8615641

46. 5,6-Dihydrothymine:NADP+ oxidoreductase, EC 1.3.1.2
   H+ + NADPH + thymine => dihydrothymine + NADP+  (cytosol)
   Genes: DPYD
   Evidence: PMID 15450176

47. (S)-dihydroorotate:NAD+ oxidoreductase, EC 1.3.5.2, 1.3.1.14
   (S)-dihydroorotate + FMN <=> orotate + FMNH2  (cytosol)
   Genes: DHODH
   Evidence: PMID 184741, 199900, 216313, 2540819, 3733756, 6186531, 7196415, 8925840, 9179295

48. Orotidine-5'-phosphate:diphosphate phospho-alpha-D-ribosyl-transferase, EC 2.4.2.10
   orotate + PRPP => orotidine-5-phosphate + PPi  (cytosol)
   Genes: UMPS
   Evidence: PMID 6338005

49. orotidine-5'-phosphate carboxy-lyase (UMP-forming), EC 4.1.1.23
   H+ + orotidine-5-phosphate => CO2 + UMP  (cytosol)
   Genes: UMPS
   Evidence: PMID 856170, 8631878, 9042911

50. (S)-dihydroorotate amidohydrolase, EC 3.5.2.3
   (S)-dihydroorotate + H2O <=> H+ + N-carbamoyl-L-aspartate  (cytosol)
   Genes: CAD
   Evidence: PMID 2903106, 4831620

51. ATP:dCDP phosphotransferase, EC 2.7.4.6
   ADP + dCTP <=> ATP + dCDP  (cytosol)
   Genes: NME3 or NME4 or NME7 or NME6 or NME1 or NME2
   Evidence: PMID 11768308, 2546816, 2832402

52. ATP:dCMP phosphotransferase, EC 2.7.4.14
   ADP + dCDP <=> ATP + dCMP  (cytosol)
   Genes: CMPK1
   Evidence: PMID 10462544, 11912132

53. 2'-deoxycytidine 5'-monophosphate phosphohydrolase, EC 3.1.3.5
   dCMP + H2O => deoxycytidine + Pi  (cytosol)
   Genes: ACP3 or NT5C2 or NT5C1A or NT5C3A or NT5C or NT5E or NT5C3B or RBAK or NT5C1B
   Evidence: PMID 11690631, 17405878, 6284244, 7999131

54. ATP:deoxycitidine 5'-phosphotransferase, EC 2.7.1.74
   ATP + deoxycytidine => ADP + dCMP + H+  (cytosol)
   Genes: DCK
   Evidence: PMID 12036920, 1657002, 213049, 8399394, 9342341, 9593124

55. deoxycytidine aminohydrolase, EC 3.5.4.5
   deoxycytidine + H2O => deoxyuridine + NH3  (cytosol)
   Genes: AICDA or CDA

56. thymidine kinase (deoxyuridine), EC 2.7.1.21
   deoxyuridine + dGTP => dGDP + dUMP + H+  (cytosol)
   Evidence: PMID 11812127

57. 2'-deoxyuridine 5'-monophosphate phosphohydrolase, EC 3.1.3.-
   dUMP + H2O => deoxyuridine + Pi  (cytosol)
   Genes: NT5C or NT5M

58. 5,10-Methylenetetrahydrofolate:dUMP C-methyltransferase, EC 2.1.1.45
   5,10-methylene-THF + dUMP => dihydrofolate + dTMP  (cytosol)
   Genes: TYMS
   Evidence: PMID 15375535, 15992031, 34155, 3567221, 8621617

59. dCTP aminohydrolase, EC 3.5.4.13
   dCTP + H2O => dUTP + NH3  (cytosol)

60. DUTP Diphosphatase
   dUTP + H2O => dUMP + H+ + PPi  (cytosol)

61. ATP:dUDP phosphotransferase, EC 2.7.4.6
   ATP + dUDP => ADP + dUTP  (mitochondria)
   Genes: NME3 or NME4 or NME7 or NME6 or NME1 or NME2
   Evidence: PMID 132087

62. dUTP nucleotidohydrolase, EC 3.6.1.23, 3.6.1.9
   dUTP + H2O => dUMP + H+ + PPi  (mitochondria)
   Genes: DUT
   Evidence: PMID 8631816

63. 2'-deoxyuridine 5'-triphosphate:oxydized-thioredoxin 2'-oxidoreductase, EC 1.17.4.1
   dUTP + H2O + oxidized thioredoxin <=> thioredoxin + UTP  (mitochondria)
   Genes: (RRM2B and TXN2 and RRM1 and RRM2) or (RRM2B and TXN and RRM1 and RRM2)
   Evidence: PMID 6997299, 8483833

64. 2'-deoxyadenosine 5'-diphosphate:oxidized-thioredoxin 2'-oxidoreductase, EC 1.17.4.1
   dADP + H2O + mitooxidized thioredoxin => ADP + mitothioredoxin  (mitochondria)
   Genes: (RRM2B and TXN2 and RRM1 and RRM2) or (RRM2B and TXN and RRM1 and RRM2)
   Evidence: PMID 5553404, 5671058

65. NADPH:oxidized-thioredoxin oxidoreductase, EC 1.8.1.9
   H+ + mitooxidized thioredoxin + NADPH => mitothioredoxin + NADP+  (mitochondria)
   Genes: TXNRD2 or TXNRD3 or TXNRD1
   Evidence: PMID 5553404, 5671058

66. nucleoside-diphosphate kinase (dADP), EC 2.7.4.6
   dADP + dTTP <=> dATP + dTDP  (mitochondria)
   Genes: NME3 or NME4 or NME7 or NME6 or NME1 or NME2
   Evidence: PMID 3026468

67. deoxythymidylate kinase (dADP), EC 2.7.4.9
   dADP + dTDP <=> dATP + dTMP  (mitochondria)
   Genes: DTYMK
   Evidence: PMID 8024690

68. thymidylate 5'-phosphohydrolase, EC 3.1.3.5, 3.1.3.35
   dTMP + H2O => Pi + thymidine  (mitochondria)
   Genes: ACP3 or NT5C3A or NT5C or NT5E or NT5C1B or NT5M
   Evidence: PMID 14235544, 15262124, 15990964

69. DTMP Kinase in Mitochondria, EC 2.7.4.9
   ATP + dTMP => ADP + dTDP  (mitochondria)
   Genes: DTYMK
   Evidence: PMID 17403938

70. nucleoside-diphosphate kinase (dADP), EC 2.7.4.6
   dADP + dTTP <=> dATP + dTDP  (nucleus)
   Genes: NME3 or NME4 or NME7 or NME6 or NME1 or NME2
   Evidence: PMID 3026468

71. deoxythymidylate kinase (dADP), EC 2.7.4.9
   dADP + dTDP <=> dATP + dTMP  (nucleus)
   Genes: DTYMK
   Evidence: PMID 8024690

72. 2'-deoxyuridine 5'-triphosphate:oxydized-thioredoxin 2'-oxidoreductase, EC 1.17.4.1
   thioredoxin + UTP => dUTP + H2O + oxidized thioredoxin  (nucleus)
   Genes: (RRM2B and TXN2 and RRM1 and RRM2) or (RRM2B and TXN and RRM1 and RRM2)
   Evidence: PMID 6997299, 8483833

73. thymidine kinase (deoxyuridine), EC 2.7.1.21
   deoxyuridine + dGTP => dGDP + dUMP + H+  (mitochondria)
   Genes: TK2
   Evidence: PMID 11812127

74. 2'-deoxyguanosine 5'-diphosphate:oxidized-thioredoxin 2'-oxidoreductase, EC 1.17.4.1
   dGDP + H2O + mitooxidized thioredoxin => GDP + mitothioredoxin  (mitochondria)
   Genes: (RRM2B and TXN2 and RRM1 and RRM2) or (RRM2B and TXN and RRM1 and RRM2)
   Evidence: PMID 5553404, 5671058

75. 2-deoxy-D-ribose-1-phosphate hydrolysis
   2-deoxy-D-ribose-1-phosphate + H2O => deoxyribose + Pi  (cytosol)

76. Cytosine aminohydrolase
   cytosine + H2O => NH3 + uracil  (cytosol)

Subsystem: Pyrimidine metabolism